Drug metabolism - other enzymes in Listeria monocytogenes
Subsystem of 1639.993 (emmamglass/PATHGENN), a genome-scale metabolic model of Listeria monocytogenes. It holds 5 reactions and 10 genes.
The model file names no subsystems; reactions are grouped by the subsystem or pathway that their identifiers have in BiGG, VMH, KEGG or MetaCyc, so a group may be only a fragment of its pathway.
Identifiers like lmt:LMRG_01473 are KEGG genes, often of other species, which seem to stand in for this genome's matching genes.

1. ATP:5-fluorouridine 5'-phosphotransferase, EC 2.7.1.48
   5-Fluorouridine + ATP <=> 5-Fluorouridine monophosphate + ADP + H+  (cytosol)
   Genes: lmt:LMRG_01473

2. ATP:5-fluorodeoxyuridine 5'-phosphotransferase, EC 2.7.1.21
   Floxuridine + ATP <=> 5-Fluorodeoxyuridine monophosphate + ADP + H+  (cytosol)
   Genes: lmo:lmo2544

3. 6-thioinosine 5'-monophosphate:NAD+ oxidoreductase, EC 1.1.1.205
   6-Thioinosine 5'-monophosphate + H2O + NAD <=> 6-Thioxanthine 5'-monophosphate + NADH + H+  (cytosol)
   Genes: lmt:LMRG_02381 or mif:Metin_1180 or halp:DOS48_04445 or lmo:lmo2758

4. 6-Thioxanthine 5'-Monophosphate:L-Glutamine Amido-Ligase (Amp-Forming), EC 6.3.5.2
   6-Thioxanthine 5'-monophosphate + H2O + ATP + L-Glutamine <=> 6-Thioguanosine monophosphate + PPi + AMP + L-Glutamate + 3 H+  (cytosol)
   Genes: lmt:LMRG_00558 or lpp:lpp2859

5. 5'-deoxy-5-fluorocytidine aminohydrolase, EC 3.5.4.5
   5'-Deoxy-5-fluorocytidine + H2O + H+ <=> Doxifluridine + NH3  (cytosol)
   Genes: sagp:V193_04415 or lmo:lmo1463

Genes: lmt:LMRG_00558, lpp:lpp2859, lmt:LMRG_01473, lmo:lmo2544, lmt:LMRG_02381, mif:Metin_1180, halp:DOS48_04445, lmo:lmo2758, sagp:V193_04415, lmo:lmo1463